AGORA2 Salmonella enterica subsp enterica serovar Enteritidis str 18569: Fatty acid synthesis
Organism: Salmonella enterica subsp enterica serovar Enteritidis str 18569
131 reactions and 11 genes.

- 2-methylpropionyl-ACP,isobutyryl-ACP + proton + Malonyl-[acyl-carrier protein] => 4-methyl-3-oxo-pentanoyl-ACP + acyl carrier protein + Carbon dioxide in the cytosol. 2-methylpropionyl-ACPmalonyl-[acyl-carrier-protein] C-acyltransferase (decarboxylating) (EC 2.3.1.41), encoded by SEE18569_RS09350 and SEE18569_RS09370.
- 4-methyl-3-oxo-pentanoyl-ACP + proton + Nicotinamide adenine dinucleotide phosphate - reduced <=> 4-methyl-3-hydroxy-pentanoyl-ACP + Nicotinamide adenine dinucleotide phosphate in the cytosol. 4-methyl-3-oxo-pentanoyl-ACPNADP+ oxidoreductase (EC 1.1.1.100), encoded by SEE18569_RS09360.
- 3-methylbutanoyl-ACP,isovaleryl-ACP + proton + Malonyl-[acyl-carrier protein] => 5-methyl-3-oxo-hexanoyl-ACP + acyl carrier protein + Carbon dioxide in the cytosol. 3-methylbutanoyl-ACPmalonyl-[acyl-carrier-protein] C-acyltransferase (decarboxylating) (EC 2.3.1.41), encoded by SEE18569_RS09350 and SEE18569_RS09370.
- 5-methyl-3-oxo-hexanoyl-ACP + proton + Nicotinamide adenine dinucleotide phosphate - reduced <=> 5-methyl-3-hydroxy-hexanoyl-ACP + Nicotinamide adenine dinucleotide phosphate in the cytosol. 5-methyl-3-oxo-hexanoyl-ACPNADP+ oxidoreductase (EC 1.1.1.100), encoded by SEE18569_RS09360.
- 5-methyl-3-hydroxy-hexanoyl-ACP => 5-methyl-trans-hex-2-enoyl-ACP + Water in the cytosol. 5-methyl-3-hydroxy-hexanoyl-ACP hydro-lyase (EC 4.2.1.59), no gene assigned.
- 5-methyl-trans-hex-2-enoyl-ACP + proton + Nicotinamide adenine dinucleotide - reduced => 5-methyl-hexanoyl-ACP + Nicotinamide adenine dinucleotide in the cytosol. 5-methyl-trans-hex-2-enoyl-ACPNAD+ oxidoreductase (A-specific) (EC 1.3.1.9), encoded by SEE18569_RS12090.
- 5-methyl-hexanoyl-ACP + proton + Malonyl-[acyl-carrier protein] => 7-methyl-3-oxo-octanoyl-ACP + acyl carrier protein + Carbon dioxide in the cytosol. 5-methyl-hexanoyl-ACPmalonyl-[acyl-carrier-protein] C-acyltransferase (decarboxylating) (EC 2.3.1.41), encoded by SEE18569_RS09350 and SEE18569_RS09370.
- 7-methyl-3-oxo-octanoyl-ACP + proton + Nicotinamide adenine dinucleotide phosphate - reduced <=> 7-methyl-3-hydroxy-octanoyl-ACP + Nicotinamide adenine dinucleotide phosphate in the cytosol. 7-methyl-3-oxo-octanoyl-ACPNADP+ oxidoreductase (EC 1.1.1.100), encoded by SEE18569_RS09360.
- 7-methyl-3-hydroxy-octanoyl-ACP => 7-methyl-trans-oct-2-enoyl-ACP + Water in the cytosol. 7-methyl-3-hydroxy-octanoyl-ACP hydro-lyase (EC 4.2.1.59), no gene assigned.
- 7-methyl-trans-oct-2-enoyl-ACP + proton + Nicotinamide adenine dinucleotide - reduced => 7-methyl-octanoyl-ACP + Nicotinamide adenine dinucleotide in the cytosol. 7-methyl-trans-oct-2-enoyl-ACPNAD+ oxidoreductase (A-specific) (EC 1.3.1.9), encoded by SEE18569_RS12090.
- 7-methyl-octanoyl-ACP + proton + Malonyl-[acyl-carrier protein] => 9-methyl-3-oxo-decanoyl-ACP + acyl carrier protein + Carbon dioxide in the cytosol. 7-methyl-octanoyl-ACPmalonyl-[acyl-carrier-protein] C-acyltransferase (decarboxylating) (EC 2.3.1.41), encoded by SEE18569_RS09370 and SEE18569_RS09350.
- 9-methyl-3-oxo-decanoyl-ACP + proton + Nicotinamide adenine dinucleotide phosphate - reduced <=> 9-methyl-3-hydroxy-decanoyl-ACP + Nicotinamide adenine dinucleotide phosphate in the cytosol. 9-methyl-3-oxo-decanoyl-ACPNADP+ oxidoreductase (EC 1.1.1.100), encoded by SEE18569_RS09360.
- 9-methyl-3-hydroxy-decanoyl-ACP => 9-methyl-trans-dec-2-enoyl-ACP + Water in the cytosol. 9-methyl-3-hydroxy-decanoyl-ACP hydro-lyase (EC 4.2.1.59), no gene assigned.
- 9-methyl-trans-dec-2-enoyl-ACP + proton + Nicotinamide adenine dinucleotide - reduced => 9-methyl-decanoyl-ACP + Nicotinamide adenine dinucleotide in the cytosol. 9-methyl-trans-dec-2-enoyl-ACPNAD+ oxidoreductase (A-specific) (EC 1.3.1.9), encoded by SEE18569_RS12090.
- 9-methyl-decanoyl-ACP + proton + Malonyl-[acyl-carrier protein] => 11-methyl-3-oxo-dodecanoyl-ACP + acyl carrier protein + Carbon dioxide in the cytosol. 9-methyl-decanoyl-ACPmalonyl-[acyl-carrier-protein] C-acyltransferase (decarboxylating) (EC 2.3.1.41), encoded by SEE18569_RS09350 and SEE18569_RS09370.
- 11-methyl-3-oxo-dodecanoyl-ACP + proton + Nicotinamide adenine dinucleotide phosphate - reduced <=> 11-methyl-3-hydroxy-dodecanoyl-ACP + Nicotinamide adenine dinucleotide phosphate in the cytosol. 11-methyl-3-oxo-dodecanoyl-ACPNADP+ oxidoreductase (EC 1.1.1.100), encoded by SEE18569_RS09360.
- 11-methyl-3-hydroxy-dodecanoyl-ACP => 11-methyl-trans-dodec-2-enoyl-ACP + Water in the cytosol. 11-methyl-3-hydroxy-dodecanoyl-ACP hydro-lyase (EC 4.2.1.59), no gene assigned.
- 11-methyl-trans-dodec-2-enoyl-ACP + proton + Nicotinamide adenine dinucleotide - reduced => 11-methyl-dodecanoyl-ACP + Nicotinamide adenine dinucleotide in the cytosol. 11-methyl-trans-dodec-2-enoyl-ACPNAD+ oxidoreductase (A-specific) (EC 1.3.1.9), encoded by SEE18569_RS12090.
- 11-methyl-dodecanoyl-ACP + proton + Malonyl-[acyl-carrier protein] => 13-methyl-3-oxo-tetra-decanoyl-ACP + acyl carrier protein + Carbon dioxide in the cytosol. 11-methyl-dodecanoyl-ACPmalonyl-[acyl-carrier-protein] C-acyltransferase (decarboxylating) (EC 2.3.1.41), encoded by SEE18569_RS09370 and SEE18569_RS09350.
- 13-methyl-3-oxo-tetra-decanoyl-ACP + proton + Nicotinamide adenine dinucleotide phosphate - reduced <=> 13-methyl-3-hydroxy-tetra-decanoyl-ACP + Nicotinamide adenine dinucleotide phosphate in the cytosol. 13-methyl-3-oxo-tetra-decanoyl-ACPNADP+ oxidoreductase (EC 1.1.1.100), encoded by SEE18569_RS09360.
- 13-methyl-3-hydroxy-tetra-decanoyl-ACP => 13-methyl-trans-tetra-dec-2-enoyl-ACP + Water in the cytosol. 13-methyl-3-hydroxy-tetra-decanoyl-ACP hydro-lyase (EC 4.2.1.59), no gene assigned.
- 13-methyl-trans-tetra-dec-2-enoyl-ACP + proton + Nicotinamide adenine dinucleotide - reduced => 13-methyl-tetra-decanoyl-ACP + Nicotinamide adenine dinucleotide in the cytosol. 13-methyl-trans-tetra-dec-2-enoyl-ACPNAD+ oxidoreductase (A-specific) (EC 1.3.1.9), encoded by SEE18569_RS12090.
- 13-methyl-tetra-decanoyl-ACP + proton + Malonyl-[acyl-carrier protein] => 15-methyl-3-oxo-hexa-decanoyl-ACP + acyl carrier protein + Carbon dioxide in the cytosol. 13-methyl-tetra-decanoyl-ACPmalonyl-[acyl-carrier-protein] C-acyltransferase (decarboxylating) (EC 2.3.1.41), encoded by SEE18569_RS09370 and SEE18569_RS09350.
- 15-methyl-3-oxo-hexa-decanoyl-ACP + proton + Nicotinamide adenine dinucleotide phosphate - reduced <=> 15-methyl-3-hydroxy-hexa-decanoyl-ACP + Nicotinamide adenine dinucleotide phosphate in the cytosol. 15-methyl-3-oxo-hexa-decanoyl-ACPNADP+ oxidoreductase (EC 1.1.1.100), encoded by SEE18569_RS09360.
- 15-methyl-3-hydroxy-hexa-decanoyl-ACP => 15-methyl-trans-hexa-dec-2-enoyl-ACP + Water in the cytosol. 15-methyl-3-hydroxy-hexa-decanoyl-ACP hydro-lyase (EC 4.2.1.59), no gene assigned.
- 15-methyl-trans-hexa-dec-2-enoyl-ACP + proton + Nicotinamide adenine dinucleotide - reduced => 15-methyl-hexa-decanoyl-ACP + Nicotinamide adenine dinucleotide in the cytosol. 15-methyl-trans-hexa-dec-2-enoyl-ACPNAD+ oxidoreductase (A-specific) (EC 1.3.1.9), encoded by SEE18569_RS12090.
- 2-methylbutanoyl-ACP,2-methylbutyryl-ACP + proton + Malonyl-[acyl-carrier protein] => 4-methyl-3-oxo-hexanoyl-ACP + acyl carrier protein + Carbon dioxide in the cytosol. 4-methyl-3-oxo-hexanoyl-ACPmalonyl-[acyl-carrier-protein] C-acyltransferase (decarboxylating) (EC 2.3.1.41), encoded by SEE18569_RS09370 and SEE18569_RS09350.
- 4-methyl-3-oxo-hexanoyl-ACP + proton + Nicotinamide adenine dinucleotide phosphate - reduced <=> 4-methyl-3-hydroxy-hexanoyl-ACP + Nicotinamide adenine dinucleotide phosphate in the cytosol. 4-methyl-3-oxo-hexanoyl-ACPNADP+ oxidoreductase (EC 1.1.1.100), encoded by SEE18569_RS09360.
- 4-methyl-3-hydroxy-hexanoyl-ACP => 4-methyl-trans-hex-2-enoyl-ACP + Water in the cytosol. 4-methyl-3-hydroxy-hexanoyl-ACP hydro-lyase (EC 4.2.1.59), no gene assigned.
- 4-methyl-trans-hex-2-enoyl-ACP + proton + Nicotinamide adenine dinucleotide - reduced => 4-methyl-hexanoyl-ACP + Nicotinamide adenine dinucleotide in the cytosol. 4-methyl-trans-hex-2-enoyl-ACPNAD+ oxidoreductase (A-specific) (EC 1.3.1.9), encoded by SEE18569_RS12090.
- 4-methyl-hexanoyl-ACP + proton + Malonyl-[acyl-carrier protein] => 6-methyl-3-oxo-octanoyl-ACP + acyl carrier protein + Carbon dioxide in the cytosol. 4-methyl-hexanoyl-ACPmalonyl-[acyl-carrier-protein] C-acyltransferase (decarboxylating) (EC 2.3.1.41), encoded by SEE18569_RS09350 and SEE18569_RS09370.
- 6-methyl-3-oxo-octanoyl-ACP + proton + Nicotinamide adenine dinucleotide phosphate - reduced <=> 6-methyl-3-hydroxy-octanoyl-ACP + Nicotinamide adenine dinucleotide phosphate in the cytosol. 6-methyl-3-oxo-octanoyl-ACPNADP+ oxidoreductase (EC 1.1.1.100), encoded by SEE18569_RS09360.
- 6-methyl-3-hydroxy-octanoyl-ACP => 6-methyl-trans-oct-2-enoyl-ACP + Water in the cytosol. 6-methyl-3-hydroxy-octanoyl-ACP hydro-lyase (EC 4.2.1.59), no gene assigned.
- 6-methyl-trans-oct-2-enoyl-ACP + proton + Nicotinamide adenine dinucleotide - reduced => 6-methyl-octanoyl-ACP + Nicotinamide adenine dinucleotide in the cytosol. 6-methyl-trans-oct-2-enoyl-ACPNAD+ oxidoreductase (A-specific) (EC 1.3.1.9), encoded by SEE18569_RS12090.
- 6-methyl-octanoyl-ACP + proton + Malonyl-[acyl-carrier protein] => 8-methyl-3-oxo-decanoyl-ACP + acyl carrier protein + Carbon dioxide in the cytosol. 6-methyl-octanoyl-ACPmalonyl-[acyl-carrier-protein] C-acyltransferase (decarboxylating) (EC 2.3.1.41), encoded by SEE18569_RS09370 and SEE18569_RS09350.
- 8-methyl-3-oxo-decanoyl-ACP + proton + Nicotinamide adenine dinucleotide phosphate - reduced <=> 8-methyl-3-hydroxy-decanoyl-ACP + Nicotinamide adenine dinucleotide phosphate in the cytosol. 8-methyl-3-oxo-decanoyl-ACPNADP+ oxidoreductase (EC 1.1.1.100), encoded by SEE18569_RS09360.
- 8-methyl-3-hydroxy-decanoyl-ACP => 8-methyl-trans-dec-2-enoyl-ACP + Water in the cytosol. 8-methyl-3-hydroxy-decanoyl-ACP hydro-lyase (EC 4.2.1.59), no gene assigned.
- 8-methyl-trans-dec-2-enoyl-ACP + proton + Nicotinamide adenine dinucleotide - reduced => 8-methyl-decanoyl-ACP + Nicotinamide adenine dinucleotide in the cytosol. 8-methyl-trans-dec-2-enoyl-ACPNAD+ oxidoreductase (A-specific) (EC 1.3.1.9), encoded by SEE18569_RS12090.
- 8-methyl-decanoyl-ACP + proton + Malonyl-[acyl-carrier protein] => 10-methyl-3-oxo-dodecanoyl-ACP + acyl carrier protein + Carbon dioxide in the cytosol. 8-methyl-decanoyl-ACPmalonyl-[acyl-carrier-protein] C-acyltransferase (decarboxylating) (EC 2.3.1.41), encoded by SEE18569_RS09350 and SEE18569_RS09370.
- 10-methyl-3-oxo-dodecanoyl-ACP + proton + Nicotinamide adenine dinucleotide phosphate - reduced <=> 10-methyl-3-hydroxy-dodecanoyl-ACP + Nicotinamide adenine dinucleotide phosphate in the cytosol. 10-methyl-3-oxo-dodecanoyl-ACPNADP+ oxidoreductase (EC 1.1.1.100), encoded by SEE18569_RS09360.
- 10-methyl-3-hydroxy-dodecanoyl-ACP => 10-methyl-trans-dodec-2-enoyl-ACP + Water in the cytosol. 10-methyl-3-hydroxy-dodecanoyl-ACP hydro-lyase (EC 4.2.1.59), no gene assigned.
- 10-methyl-trans-dodec-2-enoyl-ACP + proton + Nicotinamide adenine dinucleotide - reduced => 10-methyl-dodecanoyl-ACP + Nicotinamide adenine dinucleotide in the cytosol. 10-methyl-trans-dodec-2-enoyl-ACPNAD+ oxidoreductase (A-specific) (EC 1.3.1.9), encoded by SEE18569_RS12090.
- 10-methyl-dodecanoyl-ACP + proton + Malonyl-[acyl-carrier protein] => 12-methyl-3-oxo-tetra-decanoyl-ACP + acyl carrier protein + Carbon dioxide in the cytosol. 10-methyl-dodecanoyl-ACPmalonyl-[acyl-carrier-protein] C-acyltransferase (decarboxylating) (EC 2.3.1.41), encoded by SEE18569_RS09350 and SEE18569_RS09370.
- 12-methyl-3-oxo-tetra-decanoyl-ACP + proton + Nicotinamide adenine dinucleotide phosphate - reduced <=> 12-methyl-3-hydroxy-tetra-decanoyl-ACP + Nicotinamide adenine dinucleotide phosphate in the cytosol. 12-methyl-3-oxo-tetra-decanoyl-ACPNADP+ oxidoreductase (EC 1.1.1.100), encoded by SEE18569_RS09360.
- 12-methyl-3-hydroxy-tetra-decanoyl-ACP => 12-methyl-trans-tetra-dec-2-enoyl-ACP + Water in the cytosol. 12-methyl-3-hydroxy-tetra-decanoyl-ACP hydro-lyase (EC 4.2.1.59), no gene assigned.
- 12-methyl-trans-tetra-dec-2-enoyl-ACP + proton + Nicotinamide adenine dinucleotide - reduced => 12-methyl-tetra-decanoyl-ACP + Nicotinamide adenine dinucleotide in the cytosol. 12-methyl-trans-tetra-dec-2-enoyl-ACPNAD+ oxidoreductase (A-specific) (EC 1.3.1.9), encoded by SEE18569_RS12090.
- 12-methyl-tetra-decanoyl-ACP + proton + Malonyl-[acyl-carrier protein] => 14-methyl-3-oxo-hexa-decanoyl-ACP + acyl carrier protein + Carbon dioxide in the cytosol. 12-methyl-tetra-decanoyl-ACPmalonyl-[acyl-carrier-protein] C-acyltransferase (decarboxylating) (EC 2.3.1.41), encoded by SEE18569_RS09350 and SEE18569_RS09370.
- 14-methyl-3-oxo-hexa-decanoyl-ACP + proton + Nicotinamide adenine dinucleotide phosphate - reduced <=> 14-methyl-3-hydroxy-hexa-decanoyl-ACP + Nicotinamide adenine dinucleotide phosphate in the cytosol. 14-methyl-3-oxo-hexa-decanoyl-ACPNADP+ oxidoreductase (EC 1.1.1.100), encoded by SEE18569_RS09360.
- 14-methyl-3-hydroxy-hexa-decanoyl-ACP => 14-methyl-trans-hexa-dec-2-enoyl-ACP + Water in the cytosol. 14-methyl-3-hydroxy-hexa-decanoyl-ACP hydro-lyase (EC 4.2.1.59), no gene assigned.
- 14-methyl-trans-hexa-dec-2-enoyl-ACP + proton + Nicotinamide adenine dinucleotide - reduced => 14-methyl-hexa-decanoyl-ACP + Nicotinamide adenine dinucleotide in the cytosol. 14-methyl-trans-hexa-dec-2-enoyl-ACPNAD+ oxidoreductase (A-specific) (EC 1.3.1.9), encoded by SEE18569_RS12090.
- 10-methyl-trans-undec-2-enoyl-ACP + proton + Nicotinamide adenine dinucleotide - reduced => 10-methyl-undecanoyl-ACP + Nicotinamide adenine dinucleotide in the cytosol. 10-methyl-trans-undec-2-enoyl-ACPNAD+ oxidoreductase (A-specific) (EC 1.3.1.9), encoded by SEE18569_RS12090.
- 10-methyl-undecanoyl-ACP + proton + Malonyl-[acyl-carrier protein] => 12-methyl-3-oxo-tridecanoyl-ACP + acyl carrier protein + Carbon dioxide in the cytosol. 10-methyl-undecanoyl-ACPmalonyl-[acyl-carrier-protein] C-acyltransferase (decarboxylating) (EC 2.3.1.41), encoded by SEE18569_RS09370 and SEE18569_RS09350.
- 12-methyl-3-oxo-tridecanoyl-ACP + proton + Nicotinamide adenine dinucleotide phosphate - reduced <=> 12-methyl-3-hydroxy-tridecanoyl-ACP + Nicotinamide adenine dinucleotide phosphate in the cytosol. 12-methyl-3-oxo-tridecanoyl-ACPNADP+ oxidoreductase (EC 1.1.1.100), encoded by SEE18569_RS09360.
- 12-methyl-trans-tridec-2-enoyl-ACP + proton + Nicotinamide adenine dinucleotide - reduced => 12-methyl-tridecanoyl-ACP + Nicotinamide adenine dinucleotide in the cytosol. 12-methyl-trans-tridec-2-enoyl-ACPNAD+ oxidoreductase (A-specific) (EC 1.3.1.9), encoded by SEE18569_RS12090.
- 12-methyl-tridecanoyl-ACP + proton + Malonyl-[acyl-carrier protein] => 14-methyl-3-oxo-pentadecanoyl-ACP + acyl carrier protein + Carbon dioxide in the cytosol. 12-methyl-tridecanoyl-ACPmalonyl-[acyl-carrier-protein] C-acyltransferase (decarboxylating) (EC 2.3.1.41), encoded by SEE18569_RS09370 and SEE18569_RS09350.
- 14-methyl-3-oxo-pentadecanoyl-ACP + proton + Nicotinamide adenine dinucleotide phosphate - reduced <=> 14-methyl-3-hydroxy-pentadecanoyl-ACP + Nicotinamide adenine dinucleotide phosphate in the cytosol. 14-methyl-3-oxo-pentadecanoyl-ACPNADP+ oxidoreductase (EC 1.1.1.100), encoded by SEE18569_RS09360.
- 14-methyl-trans-pentadec-2-enoyl-ACP + proton + Nicotinamide adenine dinucleotide - reduced => 14-methyl-pentadecanoyl-ACP + Nicotinamide adenine dinucleotide in the cytosol. 14-methyl-trans-pentadec-2-enoyl-ACPNAD+ oxidoreductase (A-specific) (EC 1.3.1.9), encoded by SEE18569_RS12090.
- 4-methyl-trans-pent-2-enoyl-ACP + proton + Nicotinamide adenine dinucleotide - reduced => 4-methyl-pentanoyl-ACP + Nicotinamide adenine dinucleotide in the cytosol. 4-methyl-trans-pent-2-enoyl-ACPNAD+ oxidoreductase (A-specific) (EC 1.3.1.9), encoded by SEE18569_RS12090.
- 4-methyl-pentanoyl-ACP + proton + Malonyl-[acyl-carrier protein] => 6-methyl-3-oxo-heptanoyl-ACP + acyl carrier protein + Carbon dioxide in the cytosol. 4-methyl-pentanoyl-ACPmalonyl-[acyl-carrier-protein] C-acyltransferase (decarboxylating) (EC 2.3.1.41), encoded by SEE18569_RS09350 and SEE18569_RS09370.
- 6-methyl-3-oxo-heptanoyl-ACP + proton + Nicotinamide adenine dinucleotide phosphate - reduced <=> 6-methyl-3-hydroxy-heptanoyl-ACP + Nicotinamide adenine dinucleotide phosphate in the cytosol. 6-methyl-3-oxo-heptanoyl-ACPNADP+ oxidoreductase (EC 1.1.1.100), encoded by SEE18569_RS09360.
- 6-methyl-trans-hept-2-enoyl-ACP + proton + Nicotinamide adenine dinucleotide - reduced => 6-methyl-heptanoyl-ACP + Nicotinamide adenine dinucleotide in the cytosol. 6-methyl-trans-hept-2-enoyl-ACPNAD+ oxidoreductase (A-specific) (EC 1.3.1.9), encoded by SEE18569_RS12090.
- 6-methyl-heptanoyl-ACP + proton + Malonyl-[acyl-carrier protein] => 8-methyl-3-oxo-nonanoyl-ACP + acyl carrier protein + Carbon dioxide in the cytosol. 6-methyl-heptanoyl-ACPmalonyl-[acyl-carrier-protein] C-acyltransferase (decarboxylating) (EC 2.3.1.41), encoded by SEE18569_RS09370 and SEE18569_RS09350.
- 8-methyl-3-oxo-nonanoyl-ACP + proton + Nicotinamide adenine dinucleotide phosphate - reduced <=> 8-methyl-3-hydroxy-nonanoyl-ACP + Nicotinamide adenine dinucleotide phosphate in the cytosol. 8-methyl-3-oxo-nonanoyl-ACPNADP+ oxidoreductase (EC 1.1.1.100), encoded by SEE18569_RS09360.
- 8-methyl-trans-non-2-enoyl-ACP + proton + Nicotinamide adenine dinucleotide - reduced => 8-methyl-nonanoyl-ACP + Nicotinamide adenine dinucleotide in the cytosol. 8-methyl-trans-non-2-enoyl-ACPNAD+ oxidoreductase (A-specific) (EC 1.3.1.9), encoded by SEE18569_RS12090.
- 8-methyl-nonanoyl-ACP + proton + Malonyl-[acyl-carrier protein] => 10-methyl-3-oxo-undecanoyl-ACP + acyl carrier protein + Carbon dioxide in the cytosol. 8-methyl-nonanoyl-ACPmalonyl-[acyl-carrier-protein] C-acyltransferase (decarboxylating) (EC 2.3.1.41), encoded by SEE18569_RS09370 and SEE18569_RS09350.
- 10-methyl-3-oxo-undecanoyl-ACP + proton + Nicotinamide adenine dinucleotide phosphate - reduced <=> 10-methyl-3-hydroxy-undecanoyl-ACP + Nicotinamide adenine dinucleotide phosphate in the cytosol. 10-methyl-3-oxo-undecanoyl-ACPNADP+ oxidoreductase (EC 1.1.1.100), encoded by SEE18569_RS09360.
- 2-Methylprop-2-enoyl-CoA + Water => (S)-3-Hydroxyisobutyryl-CoA in the cytosol. 3-hydroxyacyl-CoA dehydratase (3-hydroxyisobutyryl-CoA) (EC 4.2.1.17), encoded by SEE18569_RS21995 or SEE18569_RS06685.
- 2-methylcrotonoyl-CoA(4-) + Water <=> (2S,3S)-3-hydroxy-2-methylbutanoyl-CoA(4-) in the cytosol. 2-Methylprop-2-enoyl-CoA (2-Methylbut-2-enoyl-CoA) (EC 4.2.1.17), encoded by SEE18569_RS21995 or SEE18569_RS06685.
- (2S,3S)-3-hydroxy-2-methylbutanoyl-CoA(4-) + Nicotinamide adenine dinucleotide <=> 2-methylacetoacetyl-CoA(4-) + proton + Nicotinamide adenine dinucleotide - reduced in the cytosol. 3-hydroxyacyl-CoA dehydrogenase (2-Methylacetoacetyl-CoA) (EC 1.1.1.35), encoded by ((SEE18569_RS06685 or SEE18569_RS21995) and unknown gene) or (SEE18569_RS21995 or SEE18569_RS06685).
- ATP + Coenzyme A + tetradecanoate (n-C14:0) => AMP + Diphosphate + Tetradecanoyl-CoA (n-C14:0CoA) in the cytosol. Fatty-Acid- Coenzyme A Ligase (Tetradecanoate) (EC 6.2.1.3), encoded by SEE18569_RS12685 or WP_000758418.1.
- ATP + Coenzyme A + Hexadecanoate (n-C16:0) => AMP + Palmitoyl-CoA (n-C16:0CoA) + Diphosphate in the cytosol. C160 Fatty Acid Activation (EC 6.2.1.3), encoded by WP_000758418.1 or SEE18569_RS12685.
- ATP + Coenzyme A + Hexadecenoate (n-C16:1) <=> AMP + Hexadecenoyl-CoA (n-C16:1CoA) + Diphosphate in the cytosol. Fatty-Acid- Coenzyme A Ligase (Hexadecenoate), encoded by SEE18569_RS12685 or WP_000758418.1.
- ATP + Coenzyme A + octadecanoate (n-C18:0) => AMP + Diphosphate + Stearoyl-CoA (n-C18:0CoA) in the cytosol. C180 Fatty Acid Activation (EC 6.2.1.3), encoded by SEE18569_RS12685 or WP_000758418.1.
- ATP + Coenzyme A + octadecenoate (n-C18:1) => AMP + Octadecenoyl-CoA (n-C18:1CoA) + Diphosphate in the cytosol. C181 Fatty Acid Activation (EC 6.2.1.3), encoded by SEE18569_RS12685 or WP_000758418.1.
- ATP + Coenzyme A + Fatty acid (Anteiso-C15:0) <=> fa4coa,Anteiso-C15:0 CoA Anteisopentadecanoyl-CoA + AMP + Diphosphate in the cytosol. fatty-acid--CoA ligase (ANTEISO15) (EC 6.2.1.3), encoded by SEE18569_RS12685 or WP_000758418.1.
- ATP + Coenzyme A + Fatty acid (Anteiso-C17:0) <=> fa12coa,Anteiso-C17:0 CoA Anteisoheptadecanoyl-CoA + AMP + Diphosphate in the cytosol. fatty-acid--CoA ligase (ANTEISO17) (EC 6.2.1.3), encoded by WP_000758418.1 or SEE18569_RS12685.
- ATP + Coenzyme A + Fatty acid (Iso-C14:0) <=> AMP + fa1coa,Iso-C14:0 CoA Isotetradecanoyl-CoA + Diphosphate in the cytosol. fatty-acid--CoA ligase (ISO14) (EC 6.2.1.3), encoded by WP_000758418.1 or SEE18569_RS12685.
- ATP + Coenzyme A + Fatty acid (Iso-C15:0) <=> AMP + fa3coa,Iso-C15:0 CoA Isopentadecanoyl-CoA + Diphosphate in the cytosol. fatty-acid--CoA ligase (ISO15) (EC 6.2.1.3), encoded by SEE18569_RS12685 or WP_000758418.1.
- ATP + Coenzyme A + Fatty acid (iso-C16:0) <=> AMP + fa6coa,Iso-C16:0 CoA Isohexadecanoyl-CoA + Diphosphate in the cytosol. fatty-acid--CoA ligase (ISO16) (EC 6.2.1.3), encoded by WP_000758418.1 or SEE18569_RS12685.
- ATP + Coenzyme A + Fatty acid (Iso-C17:0) <=> AMP + fa11coa, Iso-C17:0 CoA Isoheptadecanoyl-CoA + Diphosphate in the cytosol. fatty-acid--CoA ligase (ISO17) (EC 6.2.1.3), encoded by SEE18569_RS12685 or WP_000758418.1.
- Acetoacetyl-CoA + proton + Nicotinamide adenine dinucleotide - reduced <=> (S)-3-hydroxybutanoyl-CoA(4-) + Nicotinamide adenine dinucleotide in the cytosol. 3-hydroxyacyl-CoA dehydrogenase (acetoacetyl-CoA) (EC 1.1.1.35), encoded by (unknown gene and (SEE18569_RS06685 or SEE18569_RS21995)) or (SEE18569_RS06685 or SEE18569_RS21995).
- (S)-3-hydroxybutanoyl-CoA(4-) <=> crotonoyl-CoA(4-) + Water in the cytosol. 3-hydroxyacyl-CoA dehydratase (3-hydroxybutanoyl-CoA) (EC 4.2.1.17), encoded by SEE18569_RS21995 or SEE18569_RS06685.
- 3-Oxohexanoyl-CoA + proton + Nicotinamide adenine dinucleotide - reduced <=> (S)-3-Hydroxyhexanoyl-CoA + Nicotinamide adenine dinucleotide in the cytosol. 3-hydroxyacyl-CoA dehydrogenase (3-oxohexanoyl-CoA) (EC 1.1.1.35), encoded by (unknown gene and (SEE18569_RS21995 or SEE18569_RS06685)) or (SEE18569_RS21995 or SEE18569_RS06685).
- 3-Oxooctanoyl-CoA + proton + Nicotinamide adenine dinucleotide - reduced <=> (S)-3-Hydroxyoctanoyl-CoA + Nicotinamide adenine dinucleotide in the cytosol. 3-hydroxyacyl-CoA dehydrogenase (3-oxooctanoyl-CoA) (EC 1.1.1.35), encoded by (unknown gene and (SEE18569_RS06685 or SEE18569_RS21995)) or (SEE18569_RS21995 or SEE18569_RS06685).
- (S)-3-Hydroxyoctanoyl-CoA <=> Water + trans-Oct-2-enoyl-CoA in the cytosol. 3-hydroxyacyl-CoA dehydratase (3-hydroxyoctanoyl-CoA) (EC 4.2.1.17), encoded by SEE18569_RS21995 or SEE18569_RS06685.
- 3-Oxodecanoyl-CoA + proton + Nicotinamide adenine dinucleotide - reduced <=> (S)-3-Hydroxydecanoyl-CoA + Nicotinamide adenine dinucleotide in the cytosol. 3-hydroxyacyl-CoA dehydrogenase (3-oxodecanoyl-CoA) (EC 1.1.1.35), encoded by ((SEE18569_RS21995 or SEE18569_RS06685) and unknown gene) or (SEE18569_RS21995 or SEE18569_RS06685).
- (S)-3-Hydroxydecanoyl-CoA <=> trans-Dec-2-enoyl-CoA + Water in the cytosol. 3-hydroxyacyl-CoA dehydratase (3-hydroxydecanoyl-CoA) (EC 4.2.1.17), encoded by SEE18569_RS21995 or SEE18569_RS06685.
- 3-Oxododecanoyl-CoA + proton + Nicotinamide adenine dinucleotide - reduced <=> (S)-3-Hydroxydodecanoyl-CoA + Nicotinamide adenine dinucleotide in the cytosol. 3-hydroxyacyl-CoA dehydrogenase (3-oxododecanoyl-CoA) (EC 1.1.1.35), encoded by ((SEE18569_RS06685 or SEE18569_RS21995) and unknown gene) or (SEE18569_RS06685 or SEE18569_RS21995).
- (S)-3-Hydroxydodecanoyl-CoA <=> trans-Dodec-2-enoyl-CoA + Water in the cytosol. 3-hydroxyacyl-CoA dehydratase (3-hydroxydodecanoyl-CoA) (EC 4.2.1.17), encoded by SEE18569_RS06685 or SEE18569_RS21995.
- 3-Oxotetradecanoyl-CoA + proton + Nicotinamide adenine dinucleotide - reduced <=> (S)-3-Hydroxytetradecanoyl-CoA + Nicotinamide adenine dinucleotide in the cytosol. 3-hydroxyacyl-CoA dehydrogenase (3-oxotetradecanoyl-CoA) (EC 1.1.1.35), encoded by ((SEE18569_RS21995 or SEE18569_RS06685) and unknown gene) or (SEE18569_RS06685 or SEE18569_RS21995).
- (S)-3-Hydroxytetradecanoyl-CoA <=> Water + trans-Tetradec-2-enoyl-CoA in the cytosol. 3-hydroxyacyl-CoA dehydratase (3-hydroxytetradecanoyl-CoA) (EC 4.2.1.17), encoded by SEE18569_RS21995 or SEE18569_RS06685.
- 3-oxopalmitoyl-CoA(4-) + proton + Nicotinamide adenine dinucleotide - reduced <=> (S)-3-Hydroxyhexadecanoyl-CoA + Nicotinamide adenine dinucleotide in the cytosol. 3-hydroxyacyl-CoA dehydrogenase (3-oxohexadecanoyl-CoA) (EC 1.1.1.35), encoded by ((SEE18569_RS21995 or SEE18569_RS06685) and unknown gene) or (SEE18569_RS21995 or SEE18569_RS06685).
- (S)-3-Hydroxyhexadecanoyl-CoA <=> Water + trans-Hexadec-2-enoyl-CoA in the cytosol. 3-hydroxyacyl-CoA dehydratase (3-hydroxyhexadecanoyl-CoA) (EC 4.2.1.17), encoded by SEE18569_RS21995 or SEE18569_RS06685.
- (3S)-3-Hydroxyadipyl-CoA + Nicotinamide adenine dinucleotide => proton + Nicotinamide adenine dinucleotide - reduced + 3-Oxoadipyl-CoA in the cytosol. 3-hydroxyadipyl-CoA dehydrogenase (NADH) (EC 1.1.1.35), encoded by ((SEE18569_RS06685 or SEE18569_RS21995) and unknown gene) or (SEE18569_RS06685 or SEE18569_RS21995).
- Acetyl-ACP + proton + Malonyl-[acyl-carrier protein] => acyl carrier protein + Acetoacetyl-ACP + Carbon dioxide in the cytosol. beta-ketoacyl-ACP synthase (EC 2.3.1.41), encoded by (SEE18569_RS09370 and SEE18569_RS09350) or SEE18569_RS06735.
- Acetoacetyl-ACP + proton + Nicotinamide adenine dinucleotide phosphate - reduced <=> (3R)-3-Hydroxyacyl-[acyl-carrier protein] + Nicotinamide adenine dinucleotide phosphate in the cytosol. 3-oxoacyl-[acyl-carrier-protein] reductase (n-C4:0) (EC 1.1.1.100), encoded by SEE18569_RS09360.
- (3R)-3-Hydroxyacyl-[acyl-carrier protein] => But-2-enoyl-[acyl-carrier protein] + Water in the cytosol. 3-hydroxyacyl-[acyl-carrier-protein] dehydratase (n-C4:0) (EC 4.2.1.59), no gene assigned.
- But-2-enoyl-[acyl-carrier protein] + proton + Nicotinamide adenine dinucleotide - reduced => Butyryl-ACP (n-C4:0ACP) + Nicotinamide adenine dinucleotide in the cytosol. enoyl-[acyl-carrier-protein] reductase (NADH) (n-C4:0) (EC 1.3.1.9), encoded by SEE18569_RS12090.
- Butyryl-ACP (n-C4:0ACP) + proton + Malonyl-[acyl-carrier protein] => 3-Oxohexanoyl-[acyl-carrier protein] + acyl carrier protein + Carbon dioxide in the cytosol. 3-oxoacyl-[acyl-carrier-protein] synthase (n-C6:0) (EC 2.3.1.41), encoded by (SEE18569_RS09370 and SEE18569_RS09350) or SEE18569_RS06735.
- 3-Oxohexanoyl-[acyl-carrier protein] + proton + Nicotinamide adenine dinucleotide phosphate - reduced <=> (R)-3-Hydroxyhexanoyl-[acyl-carrier protein] + Nicotinamide adenine dinucleotide phosphate in the cytosol. 3-oxoacyl-[acyl-carrier-protein] reductase (n-C6:0) (EC 1.1.1.100), encoded by SEE18569_RS09360.
- (R)-3-Hydroxyhexanoyl-[acyl-carrier protein] => Water + trans-Hex-2-enoyl-[acyl-carrier protein] in the cytosol. 3-hydroxyacyl-[acyl-carrier-protein] dehydratase (n-C6:0) (EC 4.2.1.59), no gene assigned.
- proton + Nicotinamide adenine dinucleotide - reduced + trans-Hex-2-enoyl-[acyl-carrier protein] => Hexanoyl-ACP (n-C6:0ACP) + Nicotinamide adenine dinucleotide in the cytosol. enoyl-[acyl-carrier-protein] reductase (NADH) (n-C6:0) (EC 1.3.1.9), encoded by SEE18569_RS12090.
- proton + Hexanoyl-ACP (n-C6:0ACP) + Malonyl-[acyl-carrier protein] => 3-Oxooctanoyl-[acyl-carrier protein] + acyl carrier protein + Carbon dioxide in the cytosol. 3-oxoacyl-[acyl-carrier-protein] synthase (n-C8:0) (EC 2.3.1.41), encoded by (SEE18569_RS09370 and SEE18569_RS09350) or SEE18569_RS06735.
- 3-Oxooctanoyl-[acyl-carrier protein] + proton + Nicotinamide adenine dinucleotide phosphate - reduced <=> (R)-3-Hydroxyoctanoyl-[acyl-carrier protein] + Nicotinamide adenine dinucleotide phosphate in the cytosol. 3-oxoacyl-[acyl-carrier-protein] reductase (n-C8:0) (EC 1.1.1.100), encoded by SEE18569_RS09360.
- (R)-3-Hydroxyoctanoyl-[acyl-carrier protein] => Water + trans-Oct-2-enoyl-[acyl-carrier protein] in the cytosol. 3-hydroxyacyl-[acyl-carrier-protein] dehydratase (n-C8:0) (EC 4.2.1.59), no gene assigned.
- proton + Nicotinamide adenine dinucleotide - reduced + trans-Oct-2-enoyl-[acyl-carrier protein] => Nicotinamide adenine dinucleotide + Octanoyl-ACP (n-C8:0ACP) in the cytosol. enoyl-[acyl-carrier-protein] reductase (NADH) (n-C8:0) (EC 1.3.1.9), encoded by SEE18569_RS12090.
- proton + Malonyl-[acyl-carrier protein] + Octanoyl-ACP (n-C8:0ACP) => 3-Oxodecanoyl-[acyl-carrier protein] + acyl carrier protein + Carbon dioxide in the cytosol. 3-oxoacyl-[acyl-carrier-protein] synthase (n-C10:0) (EC 2.3.1.41), encoded by (SEE18569_RS09350 and SEE18569_RS09370) or SEE18569_RS06735.
- 3-Oxodecanoyl-[acyl-carrier protein] + proton + Nicotinamide adenine dinucleotide phosphate - reduced <=> (R)-3-Hydroxydecanoyl-[acyl-carrier protein] + Nicotinamide adenine dinucleotide phosphate in the cytosol. 3-oxoacyl-[acyl-carrier-protein] reductase (n-C10:0) (EC 1.1.1.100), encoded by SEE18569_RS09360.
- (R)-3-Hydroxydecanoyl-[acyl-carrier protein] => Water + trans-Dec-2-enoyl-[acyl-carrier protein] in the cytosol. 3-hydroxyacyl-[acyl-carrier-protein] dehydratase (n-C10:0) (EC 4.2.1.59), no gene assigned.
- proton + Nicotinamide adenine dinucleotide - reduced + trans-Dec-2-enoyl-[acyl-carrier protein] => Decanoyl-ACP (n-C10:0ACP) + Nicotinamide adenine dinucleotide in the cytosol. enoyl-[acyl-carrier-protein] reductase (NADH) (n-C10:0) (EC 1.3.1.9), encoded by SEE18569_RS12090.
- Decanoyl-ACP (n-C10:0ACP) + proton + Malonyl-[acyl-carrier protein] => 3-Oxododecanoyl-[acyl-carrier protein] + acyl carrier protein + Carbon dioxide in the cytosol. 3-oxoacyl-[acyl-carrier-protein] synthase (n-C12:0) (EC 2.3.1.41), encoded by (SEE18569_RS09350 and SEE18569_RS09370) or SEE18569_RS06735.
- 3-Oxododecanoyl-[acyl-carrier protein] + proton + Nicotinamide adenine dinucleotide phosphate - reduced <=> (R)-3-Hydroxydodecanoyl-[acyl-carrier protein] + Nicotinamide adenine dinucleotide phosphate in the cytosol. 3-oxoacyl-[acyl-carrier-protein] reductase (n-C12:0) (EC 1.1.1.100), encoded by SEE18569_RS09360.
- (R)-3-Hydroxydodecanoyl-[acyl-carrier protein] => Water + trans-Dodec-2-enoyl-[acyl-carrier protein] in the cytosol. 3-hydroxyacyl-[acyl-carrier-protein] dehydratase (n-C12:0) (EC 4.2.1.59), no gene assigned.
- proton + Nicotinamide adenine dinucleotide - reduced + trans-Dodec-2-enoyl-[acyl-carrier protein] => Dodecanoyl-ACP (n-C12:0ACP) + Nicotinamide adenine dinucleotide in the cytosol. enoyl-[acyl-carrier-protein] reductase (NADH) (n-C12:0) (EC 1.3.1.9), encoded by SEE18569_RS12090.
- Dodecanoyl-ACP (n-C12:0ACP) + proton + Malonyl-[acyl-carrier protein] => 3-Oxotetradecanoyl-[acyl-carrier protein] + acyl carrier protein + Carbon dioxide in the cytosol. 3-oxoacyl-[acyl-carrier-protein] synthase (n-C14:0) (EC 2.3.1.41), encoded by (SEE18569_RS09350 and SEE18569_RS09370) or SEE18569_RS06735.
- 3-Oxotetradecanoyl-[acyl-carrier protein] + proton + Nicotinamide adenine dinucleotide phosphate - reduced <=> (R)-3-Hydroxytetradecanoyl-[acyl-carrier protein] + Nicotinamide adenine dinucleotide phosphate in the cytosol. 3-oxoacyl-[acyl-carrier-protein] reductase (n-C14:0) (EC 1.1.1.100), encoded by SEE18569_RS09360.
- (R)-3-Hydroxytetradecanoyl-[acyl-carrier protein] => Water + trans-Tetradec-2-enoyl-[acyl-carrier protein] in the cytosol. 3-hydroxyacyl-[acyl-carrier-protein] dehydratase (n-C14:0) (EC 4.2.1.59), no gene assigned.
- proton + Nicotinamide adenine dinucleotide - reduced + trans-Tetradec-2-enoyl-[acyl-carrier protein] => Myristoyl-ACP (n-C14:0ACP) + Nicotinamide adenine dinucleotide in the cytosol. enoyl-[acyl-carrier-protein] reductase (NADH) (n-C14:0) (EC 1.3.1.9), encoded by SEE18569_RS12090.
- proton + Malonyl-[acyl-carrier protein] + Myristoyl-ACP (n-C14:0ACP) => 3-Oxohexadecanoyl-[acyl-carrier protein] + acyl carrier protein + Carbon dioxide in the cytosol. 3-oxoacyl-[acyl-carrier-protein] synthase (n-C16:0) (EC 2.3.1.41), encoded by (SEE18569_RS09350 and SEE18569_RS09370) or SEE18569_RS06735.
- 3-Oxohexadecanoyl-[acyl-carrier protein] + proton + Nicotinamide adenine dinucleotide phosphate - reduced <=> R-3-hydroxypalmitoyl-[acyl-carrier protein] + Nicotinamide adenine dinucleotide phosphate in the cytosol. 3-oxoacyl-[acyl-carrier-protein] reductase (n-C16:0) (EC 1.1.1.100), encoded by SEE18569_RS09360.
- R-3-hydroxypalmitoyl-[acyl-carrier protein] => Water + trans-Hexadec-2-enoyl-[acyl-carrier protein] in the cytosol. 3-hydroxyacyl-[acyl-carrier-protein] dehydratase (n-C16:0) (EC 4.2.1.59), no gene assigned.
- proton + Nicotinamide adenine dinucleotide - reduced + trans-Hexadec-2-enoyl-[acyl-carrier protein] => Nicotinamide adenine dinucleotide + Palmitoyl-ACP (n-C16:0ACP) in the cytosol. enoyl-[acyl-carrier-protein] reductase (NADH) (n-C16:0) (EC 1.3.1.9), encoded by SEE18569_RS12090.
- proton + Malonyl-[acyl-carrier protein] + Palmitoyl-ACP (n-C16:0ACP) => 3-Oxooctadecanoyl-[acyl-carrier protein] + acyl carrier protein + Carbon dioxide in the cytosol. 3-oxoacyl-[acyl-carrier-protein] synthase (n-C18:0) (EC 2.3.1.41), encoded by SEE18569_RS09350 and SEE18569_RS09370.
- 3-Oxooctadecanoyl-[acyl-carrier protein] + proton + Nicotinamide adenine dinucleotide phosphate - reduced <=> (R)-3-Hydroxyoctadecanoyl-[acyl-carrier protein] + Nicotinamide adenine dinucleotide phosphate in the cytosol. 3-oxoacyl-[acyl-carrier-protein] reductase (n-C18:0) (EC 1.1.1.100), encoded by SEE18569_RS09360.
- (R)-3-Hydroxyoctadecanoyl-[acyl-carrier protein] => Water + trans-octadec-2-enoyl-[acyl-carrier protein] in the cytosol. 3-hydroxyacyl-[acyl-carrier-protein] dehydratase (n-C18:0) (EC 4.2.1.59), no gene assigned.
- proton + Nicotinamide adenine dinucleotide - reduced + trans-octadec-2-enoyl-[acyl-carrier protein] => Nicotinamide adenine dinucleotide + Octadecanoyl-ACP (n-C18:0ACP) in the cytosol. enoyl-[acyl-carrier-protein] reductase (NADH) (n-C18:0) (EC 1.3.1.9), encoded by SEE18569_RS12090.
- docosanoylcoa + Water <=> Coenzyme A + Behenic acid + proton in the cytosol. Palmitoyl Coenzyme A Hydrolase, encoded by SEE18569_RS07610 or WP_000425484.1.
- Water + tetracosanoyl-CoA (n-C24:0CoA) <=> Coenzyme A + proton + lignocerate in the cytosol. Palmitoyl Coenzyme A Hydrolase (EC 3.1.2.2), encoded by SEE18569_RS07610 or WP_000425484.1.
- Water + nervonyl coenzyme A <=> Coenzyme A + proton + nervonate in the cytosol. RE3237, encoded by WP_000425484.1 or SEE18569_RS07610.
- 11-cis-eicosenoyl-CoA + Water <=> Eicosenoic acid + Coenzyme A + proton in the cytosol. RE3238, encoded by WP_000425484.1 or SEE18569_RS07610.
- cis-13-docosenoyl-CoA + Water <=> Coenzyme A + docosenoic acid (C22:1) + proton in the cytosol. RE3239, encoded by SEE18569_RS07610 or WP_000425484.1.

Genes: SEE18569_RS09360, SEE18569_RS09350, SEE18569_RS09370, SEE18569_RS06735, SEE18569_RS12090, SEE18569_RS21995, SEE18569_RS06685, SEE18569_RS12685, WP_000758418.1, SEE18569_RS07610, WP_000425484.1